Transport, Inner Membrane in Staphylococcus epidermidis ATCC 12228
Subsystem of EMBL GEMs Staphylococcus epidermidis ATCC 12228, a genome-scale metabolic model of Staphylococcus epidermidis ATCC 12228. It holds 68 reactions and 15 genes.
The model file names no subsystems; reactions are grouped by the subsystem or pathway that their identifiers have in BiGG, VMH, KEGG or MetaCyc, so a group may be only a fragment of its pathway.

1. 1,2 diacylglycerol transport via flipping (periplasm to cytoplasm, n-C16:0) (12DGR160tipp)
   1,2-Diacyl-sn-glycerol (dihexadecanoyl, n-C16:0) [periplasm] → 1,2-Diacyl-sn-glycerol (dihexadecanoyl, n-C16:0) [cytosol]

2. 1,2 diacylglycerol transport via flipping (periplasm to cytoplasm, n-C18:0) (12DGR180tipp)
   1,2-Diacyl-sn-glycerol (dioctadecanoyl, n-C18:0) [periplasm] → 1,2-Diacyl-sn-glycerol (dioctadecanoyl, n-C18:0) [cytosol]

3. 2-Acyl-sn-glycero-3-phosphatidate (n-C12:0) transporter via facilitated diffusion (periplasm) (2AGPA120tipp)
   2-dodecanoyl-sn-glycerol 3-phosphate [periplasm] → 2-dodecanoyl-sn-glycerol 3-phosphate [cytosol]

4. 2-Acyl-sn-glycero-3-phosphatidate (n-C14:0) transporter via facilitated diffusion (periplasm) (2AGPA140tipp)
   2-tetradecanoyl-sn-glycerol 3-phosphate [periplasm] → 2-tetradecanoyl-sn-glycerol 3-phosphate [cytosol]

5. 2-Acyl-sn-glycero-3-phosphatidate (n-C18:1) transporter via facilitated diffusion (periplasm) (2AGPA181tipp)
   2-octadec-11-enoyl-sn-glycerol 3-phosphate [periplasm] → 2-octadec-11-enoyl-sn-glycerol 3-phosphate [cytosol]

6. 2-Acyl-sn-glycero-3-phosphoethanolamine (n-C12:0) transporter via facilitated diffusion (periplasm) (2AGPE120tipp)
   2-Acyl-sn-glycero-3-phosphoethanolamine (n-C12:0) [periplasm] → 2-Acyl-sn-glycero-3-phosphoethanolamine (n-C12:0) [cytosol]

7. 2-Acyl-sn-glycero-3-phosphoethanolamine (n-C14:0) transporter via facilitated diffusion (periplasm) (2AGPE140tipp)
   2-Acyl-sn-glycero-3-phosphoethanolamine (n-C14:0) [periplasm] → 2-Acyl-sn-glycero-3-phosphoethanolamine (n-C14:0) [cytosol]

8. 2-Acyl-sn-glycero-3-phosphoethanolamine (n-C14:1) transporter via facilitated diffusion (periplasm) (2AGPE141tipp)
   2-Acyl-sn-glycero-3-phosphoethanolamine (n-C14:1) [periplasm] → 2-Acyl-sn-glycero-3-phosphoethanolamine (n-C14:1) [cytosol]

9. 2-Acyl-sn-glycero-3-phosphoethanolamine (n-C16:0) transporter via facilitated diffusion (periplasm) (2AGPE160tipp)
   2-Acyl-sn-glycero-3-phosphoethanolamine (n-C16:0) [periplasm] → 2-Acyl-sn-glycero-3-phosphoethanolamine (n-C16:0) [cytosol]

10. 2-Acyl-sn-glycero-3-phosphoethanolamine (n-C16:1) transporter via facilitated diffusion (periplasm) (2AGPE161tipp)
   2-Acyl-sn-glycero-3-phosphoethanolamine (n-C16:1) [periplasm] → 2-Acyl-sn-glycero-3-phosphoethanolamine (n-C16:1) [cytosol]

11. 2-Acyl-sn-glycero-3-phosphoethanolamine (n-C18:0) transporter via facilitated diffusion (periplasm) (2AGPE180tipp)
   2-Acyl-sn-glycero-3-phosphoethanolamine (n-C18:0) [periplasm] → 2-Acyl-sn-glycero-3-phosphoethanolamine (n-C18:0) [cytosol]

12. 2-Acyl-sn-glycero-3-phosphoethanolamine (n-C18:1) transporter via facilitated diffusion (periplasm) (2AGPE181tipp)
   2-Acyl-sn-glycero-3-phosphoethanolamine (n-C18:1) [periplasm] → 2-Acyl-sn-glycero-3-phosphoethanolamine (n-C18:1) [cytosol]

13. 2-Acyl-sn-glycero-3-phosphoglycerol (n-C16:0) transporter via facilitated diffusion (periplasm) (2AGPG160tipp)
   2-Acyl-sn-glycero-3-phosphoglycerol (n-C16:0) [periplasm] → 2-Acyl-sn-glycero-3-phosphoglycerol (n-C16:0) [cytosol]

14. 2DHGLCNkt tpp (2DHGLCNkt_tpp)
   H+ [periplasm] + 2-Dehydro-D-gluconate [periplasm] → H+ [cytosol] + 2-Dehydro-D-gluconate [cytosol]

15. N-acetylmuramate transport via PEP:Pyr PTS (periplasm) (ACMUMptspp)
   Phosphoenolpyruvate [cytosol] + N-Acetylmuramate [periplasm] → N-acetylmuramate 6-phosphate [cytosol] + Pyruvate [cytosol]

16. L-alanine transport in via proton symport (periplasm) (ALAt2pp)
   L-Alanine [periplasm] + H+ [periplasm] → L-Alanine [cytosol] + H+ [cytosol]
   Genes: NP_765447.1

17. L-arabinose transport via proton antiport (periplasm) (ARBt3ipp)
   L-Arabinose [cytosol] + H+ [periplasm] → H+ [cytosol] + L-Arabinose [periplasm]
   Genes: NP_765814.1

18. L-asparate transport via proton symport (3 H) (periplasm) (ASPt2_3pp)
   L-Aspartate [periplasm] + 3 H+ [periplasm] → L-Aspartate [cytosol] + 3 H+ [cytosol]
   Genes: NP_765725.1

19. Beta-alanine transport in via proton symport (periplasm) (BALAt2pp)
   Beta-Alanine [periplasm] + H+ [periplasm] → Beta-Alanine [cytosol] + H+ [cytosol]
   Genes: NP_765447.1

20. Catechol transport via diffusion   periplasm (CATECHOLtpp)
   Catechol [periplasm] ⇌ Catechol [cytosol]

21. L-Cysteinylglycine (Cys-Gly) transport via ABC system (periplasm) (CGLYabcpp)
   ATP [cytosol] + H2O [cytosol] + Cys-Gly [periplasm] → ADP [cytosol] + Cys-Gly [cytosol] + H+ [cytosol] + Phosphate [cytosol]

22. CO2 transporter via diffusion (periplasm) (CO2tpp)
   CO2 [periplasm] ⇌ CO2 [cytosol]
   Genes: none (spontaneous)

23. Coprogen transport via ABC system (periplasm) (CPGNabcpp)
   ATP [cytosol] + H2O [cytosol] + Coprogen [periplasm] → ADP [cytosol] + Coprogen [cytosol] + H+ [cytosol] + Phosphate [cytosol]

24. L-carnitine outward transport (H+ antiport) (CRNt2rpp)
   L-Carnitine [periplasm] + H+ [periplasm] ⇌ L-Carnitine [cytosol] + H+ [cytosol]

25. L-cysteine export via ABC system (cytoplasm to periplasm) (CYSabc2pp), EC 3.6.3.21
   ATP [cytosol] + L-Cysteine [cytosol] + H2O [cytosol] → ADP [cytosol] + H+ [cytosol] + Phosphate [cytosol] + L-Cysteine [periplasm]
   Genes: NP_764010.1 and NP_764011.1

26. D-alanine transport in via proton symport (periplasm) (DALAt2pp)
   D-Alanine [periplasm] + H+ [periplasm] → D-Alanine [cytosol] + H+ [cytosol]
   Genes: NP_765447.1

27. D-serine transport in via proton symport (periplasm) (DSERt2pp)
   H+ [periplasm] + D-Serine [periplasm] → H+ [cytosol] + D-Serine [cytosol]
   Genes: NP_765447.1

28. Fructose-6-phosphate transport via phosphate antiport (periplasm) (F6Pt6_2pp)
   2 Phosphate [cytosol] + D-Fructose 6-phosphate [periplasm] → D-Fructose 6-phosphate [cytosol] + 2 Phosphate [periplasm]
   Genes: NP_763719.1

29. Iron (III) transport via ABC system (GTP) (periplasm) (FE3Gabcpp)
   GTP [cytosol] + H2O [cytosol] + Fe3+ [periplasm] → Fe3+ [cytosol] + GDP [cytosol] + H+ [cytosol] + Phosphate [cytosol]
   Genes: NP_764476.1

30. Ferrioxamine E fe transport via ABC system periplasm (FEROXEFEabcpp)
   ATP [cytosol] + H2O [cytosol] + Ferrioxamine-E-fe [periplasm] → ADP [cytosol] + H+ [cytosol] + Phosphate [cytosol] + Ferrioxamine-E-fe [cytosol]

31. Ferrioxamine E facilitated transport periplasm (FEROXEtpp)
   Ferrioxamine-E [periplasm] ⇌ Ferrioxamine-E [cytosol]

32. Fumarate transport via proton symport (3 H) (periplasm) (FUMt2_3pp)
   Fumarate [periplasm] + 3 H+ [periplasm] → Fumarate [cytosol] + 3 H+ [cytosol]
   Genes: NP_765725.1

33. Succinate:fumarate antiporter (periplasm) (SUCFUMtpp)
   Succinate [cytosol] + Fumarate [periplasm] ⇌ Fumarate [cytosol] + Succinate [periplasm]
   Genes: NP_765725.1

34. Succintate transport via proton symport (3 H) (periplasm) (SUCCt2_3pp)
   3 H+ [periplasm] + Succinate [periplasm] → 3 H+ [cytosol] + Succinate [cytosol]
   Genes: NP_765725.1

35. Citrate transport via succinate antiport (periplasm) (CITt7pp)
   Succinate [cytosol] + Citrate [periplasm] → Citrate [cytosol] + Succinate [periplasm]
   Genes: NP_764017.1

36. Glucose-6-phosphate transport via phosphate antiport (periplasm) (G6Pt6_2pp)
   2 Phosphate [cytosol] + D-Glucose 6-phosphate [periplasm] → D-Glucose 6-phosphate [cytosol] + 2 Phosphate [periplasm]
   Genes: NP_763719.1

37. D-Glucosamine 6-phosphate transport via phosphate antiport (periplasm) (GAM6Pt6_2pp)
   2 Phosphate [cytosol] + D-Glucosamine 6-phosphate [periplasm] → D-Glucosamine 6-phosphate [cytosol] + 2 Phosphate [periplasm]
   Genes: NP_763719.1

38. Na+/glutamate symport (periplasm) (GLUt4pp)
   L-Glutamate [periplasm] + Sodium [periplasm] → L-Glutamate [cytosol] + Sodium [cytosol]

39. Glycine transport in via proton symport (periplasm) (GLYt2pp)
   Glycine [periplasm] + H+ [periplasm] → Glycine [cytosol] + H+ [cytosol]
   Genes: NP_765447.1

40. Glutathione export via ABC system (cytoplasm to periplasm) (GTHRDabc2pp)
   ATP [cytosol] + Reduced glutathione [cytosol] + H2O [cytosol] → ADP [cytosol] + H+ [cytosol] + Phosphate [cytosol] + Reduced glutathione [periplasm]
   Genes: NP_764010.1 and NP_764011.1

41. H2O transport via diffusion (periplasm) (H2Otpp)
   H2O [periplasm] ⇌ H2O [cytosol]
   Genes: none (spontaneous)

42. L-alanyl-L-glutamate transport in via proton symport (periplasm) (LALALGLUtpp)
   L-alanine-L-glutamate [periplasm] + H+ [periplasm] → L-alanine-L-glutamate [cytosol] + H+ [cytosol]
   Genes: NP_764064.1

43. L-lysine transport out via proton antiport (cytoplasm to periplasm) (LYSt3pp)
   L-Lysine [cytosol] + H+ [periplasm] → H+ [cytosol] + L-Lysine [periplasm]
   Genes: NP_765920.1

44. Malate transport via proton symport (3 H) (periplasm) (MALt2_3pp)
   3 H+ [periplasm] + L-Malate [periplasm] → 3 H+ [cytosol] + L-Malate [cytosol]
   Genes: NP_765725.1

45. Mannose-6-phosphate transport via phosphate antiport (periplasm) (MAN6Pt6_2pp)
   2 Phosphate [cytosol] + D-Mannose 6-phosphate [periplasm] → D-Mannose 6-phosphate [cytosol] + 2 Phosphate [periplasm]
   Genes: NP_763719.1

46. Melibiose transport in via antiport (periplasm) (MELIBt3ipp)
   Melibiose [cytosol] + H+ [periplasm] → H+ [cytosol] + Melibiose [periplasm]
   Genes: NP_765814.1

47. Phosphatidate transport via ABC system (n-C12:0, periplasm) (PA120abcpp)
   ATP [cytosol] + H2O [cytosol] + 1,2-didodecanoyl-sn-glycerol 3-phosphate [cytosol] → ADP [cytosol] + H+ [cytosol] + Phosphate [cytosol] + 1,2-didodecanoyl-sn-glycerol 3-phosphate [periplasm]
   Genes: NP_763973.1 or NP_765105.1

48. Phosphatidate transport via ABC system (n-C14:0, periplasm) (PA140abcpp)
   ATP [cytosol] + H2O [cytosol] + 1,2-ditetradecanoyl-sn-glycerol 3-phosphate [cytosol] → ADP [cytosol] + H+ [cytosol] + Phosphate [cytosol] + 1,2-ditetradecanoyl-sn-glycerol 3-phosphate [periplasm]
   Genes: NP_763973.1 or NP_765105.1

49. Phosphatidate transport via ABC system (n-C16:0, periplasm) (PA160abcpp)
   ATP [cytosol] + H2O [cytosol] + 1,2-dihexadecanoyl-sn-glycerol 3-phosphate [cytosol] → ADP [cytosol] + H+ [cytosol] + Phosphate [cytosol] + 1,2-dihexadecanoyl-sn-glycerol 3-phosphate [periplasm]
   Genes: NP_763973.1 or NP_765105.1

50. Phosphatidate transport via ABC system (n-C18:0, periplasm) (PA180abcpp)
   ATP [cytosol] + H2O [cytosol] + 1,2-dioctadecanoyl-sn-glycerol 3-phosphate [cytosol] → ADP [cytosol] + H+ [cytosol] + Phosphate [cytosol] + 1,2-dioctadecanoyl-sn-glycerol 3-phosphate [periplasm]
   Genes: NP_763973.1 or NP_765105.1

51. Phosphatidate transport via ABC system (n-C18:1, periplasm) (PA181abcpp)
   ATP [cytosol] + H2O [cytosol] + 1,2-dioctadec-11-enoyl-sn-glycerol 3-phosphate [cytosol] → ADP [cytosol] + H+ [cytosol] + Phosphate [cytosol] + 1,2-dioctadec-11-enoyl-sn-glycerol 3-phosphate [periplasm]
   Genes: NP_763973.1 or NP_765105.1

52. Phosphatidylethanolamine transport via ABC system (n-C12:0, periplasm) (PE120abcpp)
   ATP [cytosol] + H2O [cytosol] + Phosphatidylethanolamine (didodecanoyl, n-C12:0) [cytosol] → ADP [cytosol] + H+ [cytosol] + Phosphate [cytosol] + Phosphatidylethanolamine (didodecanoyl, n-C12:0) [periplasm]
   Genes: NP_763973.1 or NP_765105.1 or NP_863206.1

53. Phosphatidylethanolamine transport via ABC system (n-C14:0, periplasm) (PE140abcpp)
   ATP [cytosol] + H2O [cytosol] + Phosphatidylethanolamine (ditetradecanoyl, n-C14:0) [cytosol] → ADP [cytosol] + H+ [cytosol] + Phosphate [cytosol] + Phosphatidylethanolamine (ditetradecanoyl, n-C14:0) [periplasm]
   Genes: NP_763973.1 or NP_765105.1

54. Phosphatidylethanolamine transport via ABC system (n-C14:1, periplasm) (PE141abcpp)
   ATP [cytosol] + H2O [cytosol] + Phosphatidylethanolamine (ditetradec-7-enoyl, n-C14:1) [cytosol] → ADP [cytosol] + H+ [cytosol] + Phosphate [cytosol] + Phosphatidylethanolamine (ditetradec-7-enoyl, n-C14:1) [periplasm]
   Genes: NP_763973.1 or NP_765105.1

55. Phosphatidylethanolamine transport via ABC system (n-C16:0, periplasm) (PE160abcpp)
   ATP [cytosol] + H2O [cytosol] + Phosphatidylethanolamine (dihexadecanoyl, n-C16:0) [cytosol] → ADP [cytosol] + H+ [cytosol] + Phosphate [cytosol] + Phosphatidylethanolamine (dihexadecanoyl, n-C16:0) [periplasm]
   Genes: NP_763973.1 or NP_765105.1 or NP_863206.1

56. Phosphatidylethanolamine transport via ABC system (n-C16:1, periplasm) (PE161abcpp)
   ATP [cytosol] + H2O [cytosol] + Phosphatidylethanolamine (dihexadec-9enoyl, n-C16:1) [cytosol] → ADP [cytosol] + H+ [cytosol] + Phosphate [cytosol] + Phosphatidylethanolamine (dihexadec-9enoyl, n-C16:1) [periplasm]
   Genes: NP_763973.1 or NP_765105.1 or NP_863206.1

57. Phosphatidylethanolamine transport via ABC system (n-C18:0, periplasm) (PE180abcpp)
   ATP [cytosol] + H2O [cytosol] + Phosphatidylethanolamine (dioctadecanoyl, n-C18:0) [cytosol] → ADP [cytosol] + H+ [cytosol] + Phosphate [cytosol] + Phosphatidylethanolamine (dioctadecanoyl, n-C18:0) [periplasm]
   Genes: NP_763973.1 or NP_765105.1 or NP_863206.1

58. Phosphatidylethanolamine transport via ABC system (n-C18:1, periplasm) (PE181abcpp)
   ATP [cytosol] + H2O [cytosol] + Phosphatidylethanolamine (dioctadec-11-enoyl, n-C18:1) [cytosol] → ADP [cytosol] + H+ [cytosol] + Phosphate [cytosol] + Phosphatidylethanolamine (dioctadec-11-enoyl, n-C18:1) [periplasm]
   Genes: NP_763973.1 or NP_765105.1 or NP_863206.1

59. Phosphatidylglycerophosphate transport via ABC system (n-C16:0, periplasm) (PGP160abcpp)
   ATP [cytosol] + H2O [cytosol] + Phosphatidylglycerophosphate (dihexadecanoyl, n-C16:0) [cytosol] → ADP [cytosol] + H+ [cytosol] + Phosphate [cytosol] + Phosphatidylglycerophosphate (dihexadecanoyl, n-C16:0) [periplasm]
   Genes: NP_763973.1 or NP_765105.1 or NP_863206.1

60. Putrescine transport via ABC system (periplasm) (PTRCabcpp), EC 3.6.3.31
   ATP [cytosol] + H2O [cytosol] + Putrescine [periplasm] → ADP [cytosol] + H+ [cytosol] + Phosphate [cytosol] + Putrescine [cytosol]
   Genes: NP_763984.1

61. D Tartrate facilitated transport periplasm (TARTRDtpp)
   D-tartrate [periplasm] ⇌ D-tartrate [cytosol]

62. D-tartrate transport via proton symport (3 H) (periplasm) (TARTt2_3pp)
   3 H+ [periplasm] + D-tartrate [periplasm] → 3 H+ [cytosol] + D-tartrate [cytosol]
   Genes: NP_765725.1

63. D-arabinose transport via ABC system (periplasm) (DARBabcpp)
   ATP [cytosol] + H2O [cytosol] + D Arabinose [periplasm] → ADP [cytosol] + H+ [cytosol] + Phosphate [cytosol] + D Arabinose [cytosol]

64. D-arabinose transport via proton antiport (periplasm) (DARBt3ipp)
   H+ [periplasm] + D Arabinose [cytosol] → H+ [cytosol] + D Arabinose [periplasm]
   Genes: NP_764964.1 or NP_765814.1

65. Iron (II) transport via ABC system (GTP) (periplasm) (FE2Gabcpp)
   GTP [cytosol] + H2O [cytosol] + Fe2+ [periplasm] → Fe2+ [cytosol] + GDP [cytosol] + H+ [cytosol] + Phosphate [cytosol]
   Genes: NP_764476.1

66. Iron(II) transport out via antiport (periplasm) (FE2t4pp)
   Fe2+ [cytosol] + H+ [periplasm] + Potassium [periplasm] → H+ [cytosol] + Potassium [cytosol] + Fe2+ [periplasm]

67. Lactose transport via proton aniport (periplasm) (LCTSt3ipp)
   Lactose [cytosol] + H+ [periplasm] → H+ [cytosol] + Lactose [periplasm]
   Genes: NP_765814.1

68. Lactose transport via proton symport (periplasm) (LCTStpp)
   H+ [periplasm] + Lactose [periplasm] ⇌ H+ [cytosol] + Lactose [cytosol]

Genes: NP_765447.1, NP_765814.1, NP_765725.1, NP_764017.1, NP_764010.1, NP_764011.1, NP_764964.1, NP_763719.1, NP_764476.1, NP_764064.1, NP_765920.1, NP_763973.1, NP_765105.1, NP_863206.1, NP_763984.1